Published model iBT721_fixed: Starch and sucrose metabolism
Organism: Lactiplantibacillus plantarum WCFS1
2 reactions and 5 genes.
The model file names no subsystems; reactions are grouped by the subsystem or pathway that their identifiers have in BiGG, VMH, KEGG or MetaCyc, so a group may be only a fragment of its pathway.

1. alpha glucosidase (MALT), EC 3.2.1.20
   H2O + Maltose -> 2 D-Glucose  (cytosol)
   Genes: lp_0174

2. Maltose phosphorylase (MLTP4)
   Maltose + phosphate <-> beta D-Glucose 1-phosphate + D-Glucose  (cytosol)
   Genes: lp_0181 or lp_0028 or lp_1730 or lp_3530